Nucleotide Metabolism in Clostridium butyricum E4 str. BoNT E BL5262
Subsystem of Clostridium butyricum E4 str. BoNT E BL5262 (cgj-tang/MAMBO_MCMC_run), a genome-scale metabolic model of Clostridium butyricum E4 str. BoNT E BL5262. It holds 3 reactions and 3 genes.
The model file names no subsystems; reactions are grouped by the subsystem or pathway that their identifiers have in BiGG, VMH, KEGG or MetaCyc, so a group may be only a fragment of its pathway.

1. adenylate kinase (Inorganic triphosphate), EC 2.7.4.3
   AMP + triphosphate(5-) <-> ADP + Diphosphate  (cytosol)
   Genes: g.2662.peg.478

2. Phosphoribosylaminoimidazole carboxylase, EC 4.1.1.21
   5-amino-1-(5-phospho-D-ribosyl)imidazole + ATP + Bicarbonate -> 5-amino-1-(5-phospho-D-ribosyl)imidazole-4-carboxylate + ADP + H+ + phosphate  (cytosol)
   Genes: g.2662.peg.2527

3. CTP synthase (NH3), EC 6.3.4.2
   ATP + Ammonium + UTP -> ADP + CTP + 2 H+ + phosphate  (cytosol)
   Genes: g.2662.peg.194